blankName (QuantitativeBiology/ai-hackathon-humangem): Fatty acid biosynthesis (unsaturated)
Organism: Homo sapiens
32 reactions and 15 genes.

- H+ + malonyl-CoA + oleoyl-CoA → 3-oxo-11-cis-eicosenoyl-CoA + CO2 + CoA in the cytosol. MAR02305 (EC 2.3.1.199), encoded by ELOVL5 or ELOVL1 or ELOVL4 or ELOVL3 or ELOVL7 or ELOVL6 or ELOVL2. PMID 10970790.
- 3-oxo-11-cis-eicosenoyl-CoA + H+ + NADPH → 3(S)-hydroxy-11-cis-eicosenoyl-CoA + NADP+ in the cytosol. MAR02307 (EC 1.1.1.330), encoded by HSD17B12. PMID 10970790.
- 3(S)-hydroxy-11-cis-eicosenoyl-CoA → H2O + trans,cis-2,11-eicosadienoyl-CoA in the cytosol. MAR02309 (EC 4.2.1.134), encoded by HACD3 or HIGD2A or HACD1 or HACD4 or HACD2. PMID 10970790.
- H+ + NADPH + trans,cis-2,11-eicosadienoyl-CoA → (11Z)-eicosenoyl-CoA + NADP+ in the cytosol. MAR02311 (EC 1.3.1.93), encoded by TECR or TECRL. PMID 10970790.
- (11Z)-eicosenoyl-CoA + H+ + malonyl-CoA → 3-oxo-13cis-docosenoyl-CoA + CO2 + CoA in the cytosol. MAR02315 (EC 2.3.1.199), encoded by ELOVL5 or ELOVL1 or ELOVL4 or ELOVL3 or ELOVL7 or ELOVL6 or ELOVL2. PMID 10970790.
- 3-oxo-13cis-docosenoyl-CoA + H+ + NADPH → 3(S)-hydroxy-13-cis-docosenoyl-CoA + NADP+ in the cytosol. MAR02317 (EC 1.1.1.330), encoded by HSD17B12. PMID 10970790.
- 3(S)-hydroxy-13-cis-docosenoyl-CoA → H2O + trans,cis-2,13-docosadienoyl-CoA in the cytosol. MAR02319 (EC 4.2.1.134), encoded by HACD3 or HIGD2A or HACD1 or HACD4 or HACD2. PMID 10970790.
- H+ + NADPH + trans,cis-2,13-docosadienoyl-CoA → (13Z)-docosenoyl-CoA + NADP+ in the cytosol. MAR02321 (EC 1.3.1.93), encoded by TECR or TECRL. PMID 10970790.
- (13Z)-docosenoyl-CoA + H+ + malonyl-CoA → 3-oxo-cis-15-tetracosaenoyl-CoA + CO2 + CoA in the cytosol. MAR02324 (EC 2.3.1.199), encoded by ELOVL5 or ELOVL1 or ELOVL4 or ELOVL3 or ELOVL7 or ELOVL6 or ELOVL2. PMID 10970790.
- 3-oxo-cis-15-tetracosaenoyl-CoA + H+ + NADPH → 3(S)-hydroxy-cis-15-tetracosaenoyl-CoA + NADP+ in the cytosol. MAR02326 (EC 1.1.1.330), encoded by HSD17B12. PMID 10970790.
- 3(S)-hydroxy-cis-15-tetracosaenoyl-CoA → H2O + trans,cis-2,15-tetracosadienoyl-CoA in the cytosol. MAR02328 (EC 4.2.1.134), encoded by HACD3 or HIGD2A or HACD1 or HACD4 or HACD2. PMID 10970790.
- H+ + NADPH + trans,cis-2,15-tetracosadienoyl-CoA → (15Z)-tetracosenoyl-CoA + NADP+ in the cytosol. MAR02330 (EC 1.3.1.93), encoded by TECR or TECRL. PMID 10970790.
- (15Z)-tetracosenoyl-CoA + H+ + malonyl-CoA → 3-oxo-hexacosenoyl-CoA + CO2 + CoA in the cytosol. MAR02332 (EC 2.3.1.199), encoded by ELOVL5 or ELOVL1 or ELOVL4 or ELOVL3 or ELOVL7 or ELOVL6 or ELOVL2. PMID 10970790.
- 3-oxo-hexacosenoyl-CoA + H+ + NADPH → 3(S)-hydroxy-hexacosenoyl-CoA + NADP+ in the cytosol. MAR02334 (EC 1.1.1.330), encoded by HSD17B12. PMID 10970790.
- 3(S)-hydroxy-hexacosenoyl-CoA → H2O + trans,cis-2,17-hexacosadienoyl-CoA in the cytosol. MAR02336 (EC 4.2.1.134), encoded by HACD3 or HIGD2A or HACD1 or HACD4 or HACD2. PMID 10970790.
- H+ + NADPH + trans,cis-2,17-hexacosadienoyl-CoA → hexacosenoyl-CoA + NADP+ in the cytosol. MAR02338 (EC 1.3.1.93), encoded by TECR or TECRL. PMID 10970790.
- cis-vaccenoyl-CoA + H+ + malonyl-CoA → 3-oxo-13-cis-eicosenoyl-CoA + CO2 + CoA in the cytosol. MAR02342 (EC 2.3.1.199), encoded by ELOVL5 or ELOVL1 or ELOVL4 or ELOVL3 or ELOVL7 or ELOVL6 or ELOVL2. PMID 10970790.
- 3-oxo-13-cis-eicosenoyl-CoA + H+ + NADPH → 3(S)-hydroxy-13-cis-eicosenoyl-CoA + NADP+ in the cytosol. MAR02343 (EC 1.1.1.330), encoded by HSD17B12. PMID 10970790.
- 3(S)-hydroxy-13-cis-eicosenoyl-CoA → H2O + trans,cis-2,13-eicosadienoyl-CoA in the cytosol. MAR02344 (EC 4.2.1.134), encoded by HACD3 or HIGD2A or HACD1 or HACD4 or HACD2. PMID 10970790.
- H+ + NADPH + trans,cis-2,13-eicosadienoyl-CoA → (13Z)-eicosenoyl-CoA + NADP+ in the cytosol. MAR02345 (EC 1.3.1.93), encoded by TECR or TECRL. PMID 10970790.
- (7Z)-octadecenoyl-CoA + H+ + malonyl-CoA → 3-oxo-9-cis-eicosenoyl-CoA + CO2 + CoA in the cytosol. MAR02347 (EC 2.3.1.199), encoded by ELOVL5 or ELOVL1 or ELOVL4 or ELOVL3 or ELOVL7 or ELOVL6 or ELOVL2. PMID 10970790.
- 3-oxo-9-cis-eicosenoyl-CoA + H+ + NADPH → 3(S)-hydroxy-9-cis-eicosenoyl-CoA + NADP+ in the cytosol. MAR02348 (EC 1.1.1.330), encoded by HSD17B12. PMID 10970790.
- 3(S)-hydroxy-9-cis-eicosenoyl-CoA → H2O + trans,cis-2,9-eicosadienoyl-CoA in the cytosol. MAR02349 (EC 4.2.1.134), encoded by HACD3 or HIGD2A or HACD1 or HACD4 or HACD2. PMID 10970790.
- H+ + NADPH + trans,cis-2,9-eicosadienoyl-CoA → 9-eicosenoyl-CoA + NADP+ in the cytosol. MAR02350 (EC 1.3.1.93), encoded by TECR or TECRL. PMID 10970790.
- 9-eicosenoyl-CoA + H+ + malonyl-CoA → 3-oxo-11cis-docosenoyl-CoA + CO2 + CoA in the cytosol. MAR02353 (EC 2.3.1.199), encoded by ELOVL5 or ELOVL1 or ELOVL4 or ELOVL3 or ELOVL7 or ELOVL6 or ELOVL2. PMID 10970790.
- 3-oxo-11cis-docosenoyl-CoA + H+ + NADPH → 3(S)-hydroxy-11-cis-docosenoyl-CoA + NADP+ in the cytosol. MAR02354 (EC 1.1.1.330), encoded by HSD17B12. PMID 10970790.
- 3(S)-hydroxy-11-cis-docosenoyl-CoA → H2O + trans,cis-2,11-docosadienoyl-CoA in the cytosol. MAR02355 (EC 4.2.1.134), encoded by HACD3 or HIGD2A or HACD1 or HACD4 or HACD2. PMID 10970790.
- H+ + NADPH + trans,cis-2,11-docosadienoyl-CoA → (11Z)-docosenoyl-CoA + NADP+ in the cytosol. MAR02356 (EC 1.3.1.93), encoded by TECR or TECRL. PMID 10970790.
- (6Z,9Z)-octadecadienoyl-CoA + H+ + malonyl-CoA → 3-oxo-eicosadienoyl-CoA + CO2 + CoA in the cytosol. MAR02361 (EC 2.3.1.199), encoded by ELOVL5 or ELOVL1 or ELOVL4 or ELOVL3 or ELOVL7 or ELOVL6 or ELOVL2. PMID 10970790.
- 3-oxo-eicosadienoyl-CoA + H+ + NADPH → 3(S)-hydroxy-3-oxo-eicosadienoyl-CoA + NADP+ in the cytosol. MAR02362 (EC 1.1.1.330), encoded by HSD17B12. PMID 10970790.
- 3(S)-hydroxy-3-oxo-eicosadienoyl-CoA → H2O + trans,cis-2,8,11-eicosatrienoyl-CoA in the cytosol. MAR02363 (EC 4.2.1.134), encoded by HACD3 or HIGD2A or HACD1 or HACD4 or HACD2. PMID 10970790.
- H+ + NADPH + trans,cis-2,8,11-eicosatrienoyl-CoA → (8Z,11Z)-eicosadienoyl-CoA + NADP+ in the cytosol. MAR02364 (EC 1.3.1.93), encoded by TECR or TECRL. PMID 10970790.

Genes: ELOVL5, ELOVL1, ELOVL4, ELOVL3, ELOVL7, ELOVL6, ELOVL2, HSD17B12, HACD3, HIGD2A, HACD1, HACD4, HACD2, TECR, TECRL